Brucella melitensis 16M SEED model (ModelSEED/ProjectNotebooks): Inorganic Sulfur Assimilation
Organism: Brucella melitensis
7 reactions and 6 genes.

reaction | equation | compartment | EC | gene rule | PMID
rxn00379: ATP:sulfate adenylyltransferase | ATP + Sulfate + H+ ⇌ PPi + APS | cytosol | 2.7.7.4 | peg.1753 and peg.1754 | -
rxn00361: ATP:adenylylsulfate 3'-phosphotransferase | ATP + APS ⇌ ADP + 3-phosphoadenylylsulfate | cytosol | 2.7.1.25 | peg.1753 | -
rxn05239: adenosine 3',5'-bisphosphate,sulfite:oxidized-thioredoxin oxidoreductase | 3-phosphoadenylylsulfate + trdrd → Adenosine 3-5-bisphosphate + Sulfite + trdox | cytosol | 1.8.4.8 | peg.1764 | -
rxn00137: Adenosine 3',5'-bisphosphate 3'(2')-phosphohydrolase | H2O + Adenosine 3-5-bisphosphate → Phosphate + AMP + H+ | cytosol | 3.1.3.7 | peg.1752 | -
rxn00623: hydrogen-sulfide:NADP+ oxidoreductase | 3 NADPH + 4 H+ + Sulfite → 3 H2O + 3 NADP + H2S | cytosol | 1.8.1.2 | peg.1765 | -
rxn05256: APSPTi | APS + trdrd → AMP + Sulfite + trdox | cytosol | 1.8.4.10 | peg.1764 | -
rxn05937: Ferredoxin:NADP+ oxidoreductase | NADP + H+ + Reducedferredoxin ⇌ NADPH + Oxidizedferredoxin | cytosol | 1.18.1.2 | peg.1590 | -

Genes: peg.1764, peg.1753, peg.1754, peg.1590, peg.1752, peg.1765